Parageobacillus_toebii_MAG_03_testmultiplegenomes (TheMEMOLab/SalmonMicrobialGenomeAtlas_SMGA): ROS detoxification
Organism: Parageobacillus toebii
3 reactions and 5 genes.

- 2 H+ + 2 superoxide -> Hydrogen peroxide + O2 in the cytosol. Superoxide Dismutase (EC 1.15.1.1), encoded by Parageobacillus_toebii_MAG_03__testmultiplegenomes.RAST.CDS.638 or Parageobacillus_toebii_MAG_03__testmultiplegenomes.RAST.CDS.267 or Parageobacillus_toebii_MAG_03__testmultiplegenomes.RAST.CDS.445.
- Hydrogen peroxide + Reduced thioredoxin -> 2 H2O + Oxidized thioredoxin in the cytosol. hydrogen peroxide reductase (thioredoxin) (EC 1.11.1.15, 1.11.1.16), encoded by Parageobacillus_toebii_MAG_03__testmultiplegenomes.RAST.CDS.1540.
- 2 Hydrogen peroxide -> 2 H2O + O2 in the cytosol. Hydrogen-Peroxide:Hydrogen-Peroxide Oxidoreductase Ec:1.11.1.6, encoded by Parageobacillus_toebii_MAG_03__testmultiplegenomes.RAST.CDS.2913.

Genes: Parageobacillus_toebii_MAG_03__testmultiplegenomes.RAST.CDS.638, Parageobacillus_toebii_MAG_03__testmultiplegenomes.RAST.CDS.267, Parageobacillus_toebii_MAG_03__testmultiplegenomes.RAST.CDS.445, Parageobacillus_toebii_MAG_03__testmultiplegenomes.RAST.CDS.1540, Parageobacillus_toebii_MAG_03__testmultiplegenomes.RAST.CDS.2913